One subsystem of AGORA2 Bacillus mycoides VDM019, a genome-scale metabolic model of Bacillus mycoides VDM019, version 2.01: 5 reactions and 10 genes.

1. Propanoate:CoA ligase (AMP-forming) irreversible
   ATP + H+ + Propionate => Propinol adenylate + Diphosphate  (cytosol)
   Genes: IKK_RS21870

2. Propinol Adenylate:Coa Ligase (AMP-Forming) Ec:6.2.1.17 Ec:6.2.1.1
   Propinol adenylate + CoA <=> AMP + H+ + Propanoyl-CoA  (cytosol)
   Genes: IKK_RS21870

3. ATP:(R)-Glycerate 3-Phosphotransferase Ec:2.7.1.31
   ATP + D-glycerate => 3-Phospho-D-glycerate + ADP + H+  (cytosol)
   Genes: IKK_RS06140 or IKK_RS11600 or WP_002191711.1 or IKK_RS00395 or IKK_RS03230 or IKK_RS28520 or IKK_RS09915

4. Isocitrate:NADP+ Oxidoreductase (Decarboxylating) Ec:1.1.1.42
   Isocitrate + NADP+ <=> oxalatosuccinate(3-) + H+ + NADPH  (cytosol)
   Genes: IKK_RS27910 or IKK_RS21525

5. Oxalosuccinate:NADP+ Oxidoreductase (Decarboxylating) Ec:1.1.1.42
   oxalatosuccinate(3-) + H+ => 2-Oxoglutarate + CO2  (cytosol)
   Genes: IKK_RS27910 or IKK_RS21525

Genes: IKK_RS27910, IKK_RS21525, IKK_RS21870, IKK_RS06140, IKK_RS11600, WP_002191711.1, IKK_RS00395, IKK_RS03230, IKK_RS28520, IKK_RS09915

Subsystem: Unassigned